# Peptidoglycan biosynthesis - Psychrobacter sp. PAMC27889
KEGG pathway psyp00550
Organism: Psychrobacter sp. PAMC27889 (Prokaryotes > Bacteria > other Gammaproteobacteria > Psychrobacter)
The steps and any description are KEGG's general ones. This genome's genes are matched to them by orthology.
Only part of this genome's gene assignments is listed here.
Class: Metabolism > Glycan biosynthesis and metabolism

Peptidoglycan is a macromolecule made of long aminosugar strands cross-linked by short peptides. It forms the cell wall in bacteria surrounding the cytoplasmic membrane. The glycan strands are typically comprised of repeating N-acetylglucosamine (GlcNAc) and N-acetylmuramic acid (MurNAc) disaccharides. Each MurNAc is linked to a peptide of three to five amino acid residues. Disaccharide subunits are first assembled on the cytoplasmic side of the bacterial membrane on a polyisoprenoid anchor (lipid I and II). Polymerization of disaccharide subunits by transglycosylases and cross-linking of glycan strands by transpeptidases occur on the other side of the membrane. Bacterial cell wall biosynthesis inhibitors form a major class of antibiotics.

Reactions:
UDP-N-acetyl-alpha-D-glucosamine => UDP-N-acetyl-3-(1-carboxyvinyl)-D-glucosamine. Phosphoenolpyruvate + UDP-N-acetyl-alpha-D-glucosamine <=> UDP-N-acetyl-3-(1-carboxyvinyl)-D-glucosamine + Orthophosphate (R00660, EC 2.5.1.7). Catalysed by UDP-N-acetylglucosamine 1-carboxyvinyltransferase: murA (E5677_01210).
UDP-N-acetyl-3-(1-carboxyvinyl)-D-glucosamine => UDP-N-acetylmuramate. UDP-N-acetylmuramate + NAD+ <=> UDP-N-acetyl-3-(1-carboxyvinyl)-D-glucosamine + NADH + H+ (R03191, EC 1.3.1.98). Catalysed by UDP-N-acetylmuramate dehydrogenase: murB (E5677_05990).
UDP-N-acetylmuramate => UDP-N-acetylmuramoyl-L-alanine. ATP + UDP-N-acetylmuramate + L-Alanine <=> ADP + Orthophosphate + UDP-N-acetylmuramoyl-L-alanine (R03193, EC 6.3.2.8). Catalysed by UDP-N-acetylmuramate--alanine ligase: murC (E5677_02145).
UDP-N-acetylmuramoyl-L-alanine => UDP-N-acetylmuramoyl-L-alanyl-D-glutamate. ATP + UDP-N-acetylmuramoyl-L-alanine + D-Glutamate <=> ADP + Orthophosphate + UDP-N-acetylmuramoyl-L-alanyl-D-glutamate (R02783, EC 6.3.2.9). Catalysed by UDP-N-acetylmuramoylalanine--D-glutamate ligase: E5677_00445.
UDP-N-acetylmuramoyl-L-alanyl-gamma-D-glutamyl-L-lysine + D-Alanyl-D-alanine => UDPMurNAc(oyl-L-Ala-D-gamma-Glu-L-Lys-D-Ala-D-Ala). ATP + UDP-N-acetylmuramoyl-L-alanyl-gamma-D-glutamyl-L-lysine + D-Alanyl-D-alanine <=> ADP + Orthophosphate + UDPMurNAc(oyl-L-Ala-D-gamma-Glu-L-Lys-D-Ala-D-Ala) (R04573, EC 6.3.2.10). Catalysed by UDP-N-acetylmuramoyl-tripeptide--D-alanyl-D-alanine ligase: murF (E5677_00305).
UDPMurNAc(oyl-L-Ala-D-gamma-Glu-L-Lys-D-Ala-D-Ala) + di-trans,poly-cis-Undecaprenyl phosphate => MurAc(oyl-L-Ala-D-gamma-Glu-L-Lys-D-Ala-D-Ala)-diphospho-undecaprenol. UDPMurNAc(oyl-L-Ala-D-gamma-Glu-L-Lys-D-Ala-D-Ala) + di-trans,poly-cis-Undecaprenyl phosphate <=> UMP + MurAc(oyl-L-Ala-D-gamma-Glu-L-Lys-D-Ala-D-Ala)-diphospho-undecaprenol (R05629, EC 2.7.8.13). Catalysed by phospho-N-acetylmuramoyl-pentapeptide-transferase: E5677_00310.
MurAc(oyl-L-Ala-D-gamma-Glu-L-Lys-D-Ala-D-Ala)-diphospho-undecaprenol => Undecaprenyl-diphospho-N-acetylmuramoyl-(N-acetylglucosamine)-L-alanyl-gamma-D-glutamyl-L-lysyl-D-alanyl-D-alanine. MurAc(oyl-L-Ala-D-gamma-Glu-L-Lys-D-Ala-D-Ala)-diphospho-undecaprenol + UDP-N-acetyl-alpha-D-glucosamine <=> Undecaprenyl-diphospho-N-acetylmuramoyl-(N-acetylglucosamine)-L-alanyl-gamma-D-glutamyl-L-lysyl-D-alanyl-D-alanine + UDP (R05662, EC 2.4.1.227). Catalysed by UDP-N-acetylglucosamine--N-acetylmuramyl-(pentapeptide) pyrophosphoryl-undecaprenol N-acetylglucosamine transferase: murG (E5677_02140).
UDP-N-acetylmuramoyl-L-alanyl-D-glutamate => UDP-N-acetylmuramoyl-L-alanyl-gamma-D-glutamyl-meso-2,6-diaminopimelate. ATP + UDP-N-acetylmuramoyl-L-alanyl-D-glutamate + meso-2,6-Diaminoheptanedioate <=> ADP + Orthophosphate + UDP-N-acetylmuramoyl-L-alanyl-gamma-D-glutamyl-meso-2,6-diaminopimelate (R02788, EC 6.3.2.13). Catalysed by UDP-N-acetylmuramoyl-L-alanyl-D-glutamate--2,6-diaminopimelate ligase: E5677_00300.
UDP-N-acetylmuramoyl-L-alanyl-gamma-D-glutamyl-meso-2,6-diaminopimelate + D-Alanyl-D-alanine => UDP-N-acetylmuramoyl-L-alanyl-D-glutamyl-6-carboxy-L-lysyl-D-alanyl-D-alanine. ATP + UDP-N-acetylmuramoyl-L-alanyl-gamma-D-glutamyl-meso-2,6-diaminopimelate + D-Alanyl-D-alanine <=> ADP + Orthophosphate + UDP-N-acetylmuramoyl-L-alanyl-D-glutamyl-6-carboxy-L-lysyl-D-alanyl-D-alanine (R04617, EC 6.3.2.10). Catalysed by UDP-N-acetylmuramoyl-tripeptide--D-alanyl-D-alanine ligase: murF.
UDP-N-acetylmuramoyl-L-alanyl-D-glutamyl-6-carboxy-L-lysyl-D-alanyl-D-alanine + di-trans,poly-cis-Undecaprenyl phosphate => Undecaprenyl-diphospho-N-acetylmuramoyl-L-alanyl-D-glutamyl-meso-2,6-diaminopimeloyl-D-alanyl-D-alanine. UDP-N-acetylmuramoyl-L-alanyl-D-glutamyl-6-carboxy-L-lysyl-D-alanyl-D-alanine + di-trans,poly-cis-Undecaprenyl phosphate <=> UMP + Undecaprenyl-diphospho-N-acetylmuramoyl-L-alanyl-D-glutamyl-meso-2,6-diaminopimeloyl-D-alanyl-D-alanine (R05630, EC 2.7.8.13). Catalysed by phospho-N-acetylmuramoyl-pentapeptide-transferase: E5677_00310.
Undecaprenyl-diphospho-N-acetylmuramoyl-L-alanyl-D-glutamyl-meso-2,6-diaminopimeloyl-D-alanyl-D-alanine => Undecaprenyl-diphospho-N-acetylmuramoyl-(N-acetylglucosamine)-L-alanyl-D-glutamyl-meso-2,6-diaminopimeloyl-D-alanyl-D-alanine. Undecaprenyl-diphospho-N-acetylmuramoyl-L-alanyl-D-glutamyl-meso-2,6-diaminopimeloyl-D-alanyl-D-alanine + UDP-N-acetyl-alpha-D-glucosamine <=> Undecaprenyl-diphospho-N-acetylmuramoyl-(N-acetylglucosamine)-L-alanyl-D-glutamyl-meso-2,6-diaminopimeloyl-D-alanyl-D-alanine + UDP (R05032, EC 2.4.1.227). Catalysed by UDP-N-acetylglucosamine--N-acetylmuramyl-(pentapeptide) pyrophosphoryl-undecaprenol N-acetylglucosamine transferase: murG.
UDP-N-acetyl-3-(1-carboxyvinyl)-D-glucosamine => UDP-N-acetylmuramate. UDP-N-acetylmuramate + NADP+ <=> UDP-N-acetyl-3-(1-carboxyvinyl)-D-glucosamine + NADPH + H+ (R03192, EC 1.3.1.98). Catalysed by UDP-N-acetylmuramate dehydrogenase: murB.
D-Alanine <=> D-Alanyl-D-alanine. ATP + 2 D-Alanine <=> ADP + Orthophosphate + D-Alanyl-D-alanine (R01150, EC 6.3.2.4). Catalysed by D-alanine-D-alanine ligase: E5677_02150.
trans,trans-Farnesyl diphosphate => di-trans,poly-cis-Undecaprenyl diphosphate. trans,trans-Farnesyl diphosphate + 8 Isopentenyl diphosphate <=> di-trans,poly-cis-Undecaprenyl diphosphate + 8 Diphosphate (R06447, EC 2.5.1.31). Catalysed by undecaprenyl diphosphate synthase: uppS (E5677_09375).
di-trans,poly-cis-Undecaprenyl diphosphate => di-trans,poly-cis-Undecaprenyl phosphate. di-trans,poly-cis-Undecaprenyl diphosphate + H2O <=> di-trans,poly-cis-Undecaprenyl phosphate + Orthophosphate (R05627, EC 3.6.1.27). Catalysed by undecaprenyl-diphosphatase: E5677_02380.

Other genes on the map:
E5677_00295: penicillin-binding protein 2 [K03587; EC 3.4.16.4]
ftsW (E5677_00450): putative lipid II flippase FtsW [K03588; EC 2.4.99.28]
mtgA (E5677_02890): monofunctional biosynthetic peptidoglycan transglycosylase [K03814; EC 2.4.99.28]
mrcB (E5677_09040): penicillin-binding protein 1B [K05365; EC 2.4.99.28, 3.4.16.4]
E5677_01315: PBP1A family penicillin-binding protein [K05366; EC 2.4.99.28, 3.4.16.4]
mrdA (E5677_03715): penicillin-binding protein 2 [K05515; EC 3.4.16.4]
rodA (E5677_05910): rod shape-determining protein RodA [K05837; EC 2.4.99.28]
E5677_09640: D-alanyl-D-alanine carboxypeptidase [K07258; EC 3.4.16.4]
dacB (E5677_10935): D-alanyl-D-alanine carboxypeptidase\/D-alanyl-D-alanine-endopeptidase [K07259; EC 3.4.16.4, 3.4.21.-]
